Alternate Carbon Metabolism in an organism or community that the file does not name
Subsystem of SRR9219846.asm1 (Gibbons-Lab/2021_microbiome_course_data), a genome-scale metabolic model of an organism or community that the file does not name. It holds 211 reactions and 244 genes.
The model file names no subsystems; reactions are grouped by the subsystem or pathway that their identifiers have in BiGG, VMH, KEGG or MetaCyc, so a group may be only a fragment of its pathway.

- (S)-Propane-1,2-diol [extracellular space] <=> (S)-Propane-1,2-diol [cytosol]. S-Propane-1,2-diol facilitated transport, encoded by k141_230_29.
- H+ + L-Lactaldehyde + NADH <=> (S)-Propane-1,2-diol + NAD+ in the cytosol. Lacaldehyde reductase (S-propane-1,2-diol forming) (EC 1.1.1.77), encoded by k141_224_15 or k141_90_21.
- 3-Hydroxypropanal + H+ + NADPH <=> 1,3-Propanediol + NADP+ in the cytosol. 1,3-propanediol dehydrogenase, encoded by k141_121_23.
- 2-Dehydro-D-gluconate + H+ + NADH => D-Gluconate + NAD+ in the cytosol. 2-dehydro-D-gluconate reductase (NADH), encoded by k141_187_17.
- D-Gluconate + NAD+ <=> 5-Dehydro-D-gluconate + H+ + NADH in the cytosol. 5-keto-D-gluconate 5-reductase, encoded by k141_47_121 or k141_90_67.
- 5-Dehydro-D-gluconate + H+ + NADPH => D-Gluconate + NADP+ in the cytosol. 5-dehydro-D-gluconate reductase (EC 1.1.1.69), encoded by k141_47_121 or k141_90_67.
- ATP + D-Gluconate => 6-Phospho-D-gluconate + ADP + H+ in the cytosol. Gluconokinase (EC 2.7.1.12), encoded by k141_47_123 or k141_85_97.
- 6-Phospho-D-gluconate + H2O => D-Gluconate + Phosphate in the cytosol. Phosphogluconate phosphatase, encoded by k141_212_32 or k141_47_34.
- 5-Dehydro-D-gluconate + H+ + NADH <=> L-Idonate + NAD+ in the cytosol. L-idonate 5-dehydrogenase (EC 1.1.1.264, 1.1.1.366), no gene assigned.
- 2-Dehydro-D-gluconate + H+ + NADPH => D-Gluconate + NADP+ in the cytosol. 2-dehydro-D-gluconate reductase (NADPH) (EC 1.1.1.215), encoded by k141_187_17.
- 2-Hydroxyhepta-2-4-dienedioate + H2O => 2,4-Dihydroxyhept-2-enedioate in the cytosol. 2hh24dd hydratase, encoded by k141_224_9.
- 2,4-Dihydroxyhept-2-enedioate => Pyruvate + Succinic semialdehyde in the cytosol. 2,4-dihydroxyhept-2-ene-1,7-dioic acid aldolase (EC 4.1.2.52), encoded by k141_277_86.
- 2-Dehydro-3-deoxy-D-galactonate 6-phosphate <=> Glyceraldehyde 3-phosphate + Pyruvate in the cytosol. 2-dehydro-3-deoxy-6-phosphogalactonate aldolase (EC 4.1.2.21, 4.1.2.55), encoded by k141_218_16.
- Glyceraldehyde 3-phosphate + H2O => D-Glyceraldehyde + Phosphate in the cytosol. Glyceraldehyde-3-phosphate phosphatase, encoded by k141_133_35.
- D-Glyceraldehyde + H+ + NADH <=> Glycerol + NAD+ in the cytosol. Alcohol dehydrogenase (glycerol) (EC 1.1.1.21, 1.1.1.72), encoded by k141_113_2 or k141_121_23 or k141_130_22 or k141_135_10 or k141_224_15 or k141_244_11 or k141_244_13 or k141_261_24.
- Glycerol + NAD+ => Dihydroxyacetone + H+ + NADH in the cytosol. Glycerol dehydrogenase (EC 1.1.1.6), encoded by k141_222_28 or k141_230_51 or k141_85_168.
- Dihydroxyacetone + Phosphoenolpyruvate => Dihydroxyacetone phosphate + Pyruvate in the cytosol. Dihydroxyacetone phosphotransferase (EC 2.7.1.121), encoded by (k141_73_16 and k141_73_17) or (k141_288_14 and k141_73_16 and k141_73_17) or (k141_288_13 and k141_288_14 and k141_73_16 and k141_73_17 and k141_73_18).
- Dihydroxyacetone phosphate + H2O => Dihydroxyacetone + Phosphate in the cytosol. Alkaline phosphatase (EC 3.1.3.1, 3.1.3.2), encoded by k141_224_34 or k141_47_34.
- L-Fuculose 1-phosphate <=> Dihydroxyacetone phosphate + L-Lactaldehyde in the cytosol. L-fuculose 1-phosphate aldolase (EC 4.1.2.17), encoded by k141_37_6 or k141_47_81 or k141_90_22.
- Glycerol 3-phosphate + NADP+ <=> Dihydroxyacetone phosphate + H+ + NADPH in the cytosol. Glycerol-3-phosphate dehydrogenase (NADP) (EC 1.1.1.94), encoded by k141_116_55.
- L-Rhamnulose 1-phosphate <=> Dihydroxyacetone phosphate + L-Lactaldehyde in the cytosol. Rhamnulose-1-phosphate aldolase (EC 4.1.2.19), encoded by k141_230_3 or k141_230_5.
- D-Tagatose 1,6-biphosphate <=> Dihydroxyacetone phosphate + Glyceraldehyde 3-phosphate in the cytosol. Tagatose-bisphosphate aldolase (EC 4.1.2.40), encoded by k141_219_41 or (k141_130_13 and k141_136_2) or (k141_130_13 and k141_219_34) or (k141_136_2 and k141_136_3) or (k141_219_34 and k141_219_41).
- H2O + L-Lactaldehyde + NAD+ => 2 H+ + L-Lactate + NADH in the cytosol. Lactaldehyde dehydrogenase (EC 1.2.1.22), encoded by k141_103_12 or k141_244_13 or k141_255_51 or k141_4_9.
- H+ + L-Lactaldehyde + NADPH => (S)-Propane-1,2-diol + NADP+ in the cytosol. Lacaldehyde reductase (S-propane-1,2-diol forming), encoded by k141_203_5.
- Methylisocitrate <=> Pyruvate + Succinate in the cytosol. Methylisocitrate lyase (EC 4.1.3.30), encoded by k141_26_13.
- 3-Methylbutanoic acid + Succinyl-CoA <=> Isovaleryl-CoA + Succinate in the cytosol. 3-oxoacid CoA-transferase (Succinyl-CoA: 3-methylbutanoate), encoded by k141_146_4.
- FAD + Isovaleryl-CoA <=> 3-Methylbut-2-enoyl-CoA + FADH2 in the cytosol. 3-Methylbutanoyl-CoA:(acceptor) 2,3-oxidoreductase (EC 1.3.8.4, 1.3.8.7, 1.3.99.10), encoded by k141_295_72.
- Propanoyl-CoA + Succinate => Propionate (n-C3:0) + Succinyl-CoA in the cytosol. Propanoyl-CoA: succinate CoA-transferase (EC 2.8.3.1), encoded by k141_146_4.
- ATP + CoA + Propionate (n-C3:0) => ADP + Phosphate + Propanoyl-CoA in the cytosol. Acetate-CoA ligase (ADP-forming) (EC 6.2.1.13), encoded by k141_37_135.
- H2O + Oxaloacetate + Propanoyl-CoA => 2-Methylcitrate + CoA + H+ in the cytosol. 2-methylcitrate synthase (EC 2.3.3.5), encoded by k141_83_35.
- 2-Methylcitrate => Cis-2-Methylaconitate + H2O in the cytosol. 2-methylcitrate dehydratase (EC 4.2.1.79), no gene assigned.
- Cis-2-Methylaconitate + H2O <=> Methylisocitrate in the cytosol. 2-methylisocitrate dehydratase (EC 4.2.1.99), encoded by k141_250_19 or k141_255_22 or k141_280_110.
- NADP+ + Propanoyl-CoA <=> H+ + NADPH + Propenoyl-CoA in the cytosol. Propanoyl-CoA:NADP+ 2-oxidoreductase (EC 1.3.1.-, 1.3.1.84), encoded by k141_130_22.
- Phosphate + Propanoyl-CoA => CoA + Propanoyl phosphate in the cytosol. Phosphate acetyltransferase (EC 2.3.1.222, 2.3.1.8), encoded by k141_103_4 or k141_265_15 or k141_277_36.
- ADP + Propanoyl phosphate <=> ATP + Propionate (n-C3:0) in the cytosol. Propionate kinase (EC 2.7.2.15), encoded by k141_103_9 or k141_219_20 or k141_270_31 or k141_277_37.
- Succinyl-CoA => (S)-Methylmalonyl-CoA in the cytosol. Methylmalonyl-CoA mutase, encoded by k141_146_7.
- H+ + (S)-Methylmalonyl-CoA => CO2 + Propanoyl-CoA in the cytosol. Methylmalonyl-CoA decarboxylase (EC 4.1.1.41, 4.1.1.9), encoded by k141_146_5.
- (R)-Methylmalonyl-CoA <=> (S)-Methylmalonyl-CoA in the cytosol. Methylmalonyl-CoA epimerase (EC 5.1.99.1), no gene assigned.
- Succinyl-CoA => (R)-Methylmalonyl-CoA in the cytosol. Methylmalonyl-CoA mutase (EC 5.4.99.2), encoded by k141_146_7.
- ATP + Glycerol => ADP + Glycerol 3-phosphate + H+ in the cytosol. Glycerol kinase (EC 2.7.1.30), encoded by k141_230_28 or k141_47_123 or k141_90_25.
- Glycerol 3-phosphate + H2O => Glycerol + Phosphate in the cytosol. Glycerol-3-phosphatase (EC 3.1.3.2, 3.1.3.21), encoded by k141_238_29 or k141_277_40 or k141_280_57.
- 3-hydroxycinnamic acid + H+ + NADH + O2 => 2,3-dihydroxicinnamic acid + H2O + NAD+ in the cytosol. 3-hydroxycinnamate hydroxylase (EC 1.14.13.127), encoded by k141_224_6.
- 2,3-dihydroxicinnamic acid + O2 => H+ + 2-hydroxy-6-ketononatrienedioate in the cytosol. 2,3-dihydroxycinnamate 1,2-dioxygenase (EC 1.13.11.16), encoded by k141_224_7.
- H2O + 2-hydroxy-6-ketononatrienedioate => Fumarate + H+ + 2-Oxopent-4-enoate in the cytosol. 2-hydroxy-6-ketononotrienedioate hydrolase (EC 3.7.1.14), encoded by k141_224_8.
- H2O + 2-Oxopent-4-enoate => 4-Hydroxy-2-oxopentanoate in the cytosol. 2-oxopent-4-enoate hydratase (EC 4.2.1.80), encoded by k141_224_9.
- 4-Hydroxy-2-oxopentanoate => Acetaldehyde + Pyruvate in the cytosol. 4-hydroxy-2-oxopentanoate aldolase (EC 4.1.2.n4, 4.1.3.39), encoded by k141_224_11.
- Acetaldehyde + H2O + NAD+ => Acetate + 2 H+ + NADH in the cytosol. Aldehyde dehydrogenase (acetaldehyde, NAD) (EC 1.2.1.3, 1.2.1.5), encoded by k141_103_12 or k141_133_54 or k141_244_13 or k141_255_51 or k141_288_43 or k141_47_4.
- Acetaldehyde + H2O + NADP+ => Acetate + 2 H+ + NADPH in the cytosol. Aldehyde dehydrogenase (acetaldehyde, NADP) (EC 1.2.1.-, 1.2.1.4, 1.2.1.5), encoded by k141_103_12 or k141_121_17 or k141_121_23 or k141_203_5 or k141_244_13 or k141_255_51 or k141_59_19.
- 3-(3-hydroxy-phenyl)propionate + H+ + NADH + O2 => 3-(2,3-Dihydroxyphenyl)propanoate + H2O + NAD+ in the cytosol. 3-(3-hydroxy-phenyl)propionate hydroxylase (EC 1.14.13.127), encoded by k141_224_6.
- 3-(2,3-Dihydroxyphenyl)propanoate + O2 => H+ + 2-Hydroxy-6-oxonona-2,4-diene-1,9-dioate in the cytosol. 2,3-dihydroxypheylpropionate 1,2-dioxygenase (EC 1.13.11.16), encoded by k141_224_7.
- H2O + 2-Hydroxy-6-oxonona-2,4-diene-1,9-dioate => H+ + 2-Oxopent-4-enoate + Succinate in the cytosol. 2-hydroxy-6-ketonona-2,4-dienedioic acid hydrolase (EC 3.7.1.14), encoded by k141_224_8.
- 1,4-alpha-D-glucan => Maltohexaose in the cytosol. Alpha-amylase, encoded by k141_270_5.
- Maltose + Maltohexaose => D-Glucose + Maltoheptaose in the cytosol. Amylomaltase (maltohexaose) (EC 2.4.1.25), encoded by k141_85_74.
- D-Glucose <=> D-Fructose in the cytosol. Xylose isomerase (EC 5.3.1.5), encoded by k141_187_31.
- ATP + D-Fructose => ADP + D-Fructose 6-phosphate + H+ in the cytosol. Hexokinase (D-fructose:ATP) (EC 2.7.1.1, 2.7.1.4), encoded by k141_130_17 or k141_133_80 or k141_224_45 or k141_293_6.
- Allulose 6-phosphate <=> D-Fructose 6-phosphate in the cytosol. Allulose 6-phosphate epimerase (EC 5.1.3.-), encoded by k141_37_116.
- D-Fructose 6-phosphate + H2O => D-Fructose + Phosphate in the cytosol. D-fructose 6-phosphate phosphatase, encoded by k141_218_12 or k141_277_40 or k141_280_57 or k141_47_34 or k141_99_58.
- D-Mannitol 1-phosphate + NAD+ <=> D-Fructose 6-phosphate + H+ + NADH in the cytosol. Mannitol-1-phosphate 5-dehydrogenase (EC 1.1.1.17), encoded by k141_244_4.
- D-Mannose 6-phosphate <=> D-Fructose 6-phosphate in the cytosol. Mannose-6-phosphate isomerase (EC 5.3.1.8), encoded by k141_215_44 or k141_71_2.
- NAD+ + D-Sorbitol 6-phosphate <=> D-Fructose 6-phosphate + H+ + NADH in the cytosol. Sorbitol-6-phosphate dehydrogenase (EC 1.1.1.140), encoded by k141_47_45.
- H2O + Maltoheptaose => D-Glucose + Maltohexaose in the cytosol. Maltodextrin glucosidase (maltoheptaose) (EC 3.2.1.20), encoded by k141_216_12 or k141_280_61 or k141_6_13.
- H2O + Maltohexaose => D-Glucose + Maltopentaose in the cytosol. Maltodextrin glucosidase (maltohexaose) (EC 3.2.1.20), encoded by k141_216_12 or k141_280_61 or k141_6_13.
- Maltose + Maltopentaose => D-Glucose + Maltohexaose in the cytosol. Amylomaltase (maltopentaose) (EC 2.4.1.25), encoded by k141_85_74.
- Maltohexaose + Phosphate <=> D-Glucose 1-phosphate + Maltopentaose in the cytosol. Maltodextrin phosphorylase (maltohexaose) (EC 2.4.1.1), encoded by k141_85_75.
- Maltopentaose + Phosphate <=> D-Glucose 1-phosphate + Maltotetraose in the cytosol. Maltodextrin phosphorylase (maltopentaose) (EC 2.4.1.1), encoded by k141_85_75.
- Maltoheptaose + Phosphate <=> D-Glucose 1-phosphate + Maltohexaose in the cytosol. Maltodextrin phosphorylase (maltoheptaose) (EC 2.4.1.1), encoded by k141_85_75.
- D-Glucose 1-phosphate <=> D-Glucose 6-phosphate in the cytosol. Phosphoglucomutase (EC 5.4.2.2, 5.4.2.5, 5.4.2.8), encoded by k141_116_51 or k141_215_45 or k141_238_42 or k141_255_63 or k141_279_47 or k141_47_34 or k141_85_169.
- Fructoselysine Phosphate + H2O <=> D-Glucose 6-phosphate + L-Lysine in the cytosol. Fructoselysine phosphate deglycase, no gene assigned.
- D-Glucose 6-phosphate + UDPglucose => H+ + Alpha,alpha'-Trehalose 6-phosphate + UDP in the cytosol. Alpha,alpha-trehalose-phosphate synthase (UDP-forming) (EC 2.4.1.15), encoded by k141_270_32.
- H2O + Alpha,alpha'-Trehalose 6-phosphate => D-Glucose 6-phosphate + D-Glucose in the cytosol. Trehalose-6-phosphate hydrolase (EC 3.2.1.122, 3.2.1.93), encoded by k141_216_12.
- H2O + Alpha,alpha'-Trehalose 6-phosphate => Phosphate + Trehalose in the cytosol. Trehalose-phosphatase (EC 3.1.3.12), encoded by k141_219_20 or k141_255_62 or k141_270_31 or k141_270_32.
- Trehalose <=> Maltose in the cytosol. Maltose trehalose isomerase (EC 5.4.99.16), encoded by k141_216_12 or k141_244_34.
- Maltose + Maltotriose => D-Glucose + Maltotetraose in the cytosol. Amylomaltase (maltotriose) (EC 2.4.1.25), encoded by k141_85_74.
- Maltose + Maltotetraose => D-Glucose + Maltopentaose in the cytosol. Amylomaltase (maltotetraose) (EC 2.4.1.25), encoded by k141_85_74.
- H2O + Maltopentaose => D-Glucose + Maltotetraose in the cytosol. Maltodextrin glucosidase (maltopentaose) (EC 3.2.1.20, 3.2.1.74), encoded by k141_216_12 or k141_280_61 or k141_6_13.
- H2O + Maltotetraose => D-Glucose + Maltotriose in the cytosol. Maltodextrin glucosidase (maltotetraose), encoded by k141_216_12 or k141_280_61 or k141_6_13.
- H2O + Maltotriose => D-Glucose + Maltose in the cytosol. Maltodextrin glucosidase (maltotriose) (EC 3.2.1.20), encoded by k141_216_12 or k141_280_61 or k141_6_13.
- H2O + Trehalose => 2 D-Glucose in the cytosol. Alpha,alpha-trehalase (EC 3.2.1.28), encoded by k141_233_3 or k141_73_19.
- Phosphate + Trehalose => D-Glucose 1-phosphate + D-Glucose in the cytosol. TREP, encoded by k141_255_62.
- Alpha-D-Galactose 1-phosphate + UDPglucose <=> D-Glucose 1-phosphate + UDPgalactose in the cytosol. UDPglucose--hexose-1-phosphate uridylyltransferase (EC 2.7.7.12), encoded by k141_280_124.
- UDPglucose <=> UDPgalactose in the cytosol. UDPglucose 4-epimerase (EC 5.1.3.2), encoded by k141_116_45 or k141_215_52 or k141_280_123.
- 1,4-alpha-D-glucan => Maltohexaose in the periplasm. Alpha-amylase (periplasm), encoded by k141_244_34.
- Arbutin 6-phosphate + H2O => D-Glucose 6-phosphate + Hydroquinone in the cytosol. Arbutin 6-phosphate glucohydrolase (EC 3.2.1.86), encoded by k141_133_42 or k141_146_24 or k141_34_44 or k141_47_56 or (k141_133_42 and k141_146_24).
- N-acetylmuramate 6-phosphate + H2O => N-Acetyl-D-glucosamine 6-phosphate + D-Lactate in the cytosol. N-acetylmuramate 6-phosphate hydrolase (EC 4.2.1.126), encoded by k141_288_25.
- N-Acetyl-D-glucosamine 6-phosphate + H2O => Acetate + D-Glucosamine 6-phosphate in the cytosol. N-acetylglucosamine-6-phosphate deacetylase (EC 3.5.1.25), encoded by k141_219_39 or k141_238_31.
- D-Glucosamine 6-phosphate + H2O => D-Fructose 6-phosphate + Ammonium in the cytosol. Glucosamine-6-phosphate deaminase (EC 3.5.99.6), encoded by k141_238_32 or k141_279_76.
- N-Acetyl-D-mannosamine 6-phosphate <=> N-Acetyl-D-glucosamine 6-phosphate in the cytosol. N-acetylmannosamine 6-phosphate epimerase (EC 5.1.3.9), encoded by k141_279_5.
- N-Acetylneuraminate => N-Acetyl-D-mannosamine + Pyruvate in the cytosol. N-Acetylneuraminate lyase (EC 4.1.3.3), encoded by k141_279_3.
- N-Acetyl-D-mannosamine + ATP => N-Acetyl-D-mannosamine 6-phosphate + ADP + H+ in the cytosol. N-acetyl-D-mannosamine kinase (EC 2.7.1.60), encoded by k141_279_6.
- Adenosine + H2O => Adenine + D-Ribose in the cytosol. Adenosine hydrolase (EC 3.2.2.1, 3.2.2.7, 3.2.2.8), encoded by k141_213_30 or k141_238_15 or k141_295_81.
- ATP + D-Ribose => ADP + H+ + Alpha-D-Ribose 5-phosphate in the cytosol. Ribokinase (EC 2.7.1.15), encoded by k141_241_26 or k141_74_6.
- Alpha-D-Ribose 1-phosphate <=> Alpha-D-Ribose 5-phosphate in the cytosol. Phosphopentomutase (EC 5.4.2.2, 5.4.2.7), encoded by k141_185_29 or k141_215_45 or k141_279_47 or k141_85_37.
- H2O + Alpha-D-Ribose 5-phosphate => Phosphate + D-Ribose in the cytosol. Ribose 5-phosphate phosphatase, encoded by k141_218_12 or k141_238_29 or k141_277_40 or k141_280_57 or k141_47_34.
- Butanol + NAD+ <=> Butanal + H+ + NADH in the cytosol. Alcohol dehydrogenase (butanol) (EC 1.1.1.-), encoded by k141_113_2 or k141_244_11.
- Butanal + H2O + NAD+ => Butyrate (n-C4:0) + 2 H+ + NADH in the cytosol. Aldehyde dehydrogenase (butanal, NAD), encoded by k141_255_51.
- Acetyl-CoA + Butyrate (n-C4:0) => Acetate + Butanoyl-CoA in the cytosol. Acetyl-CoA:butyrate-CoA transferase (EC 2.8.3.8), encoded by k141_123_32 and k141_123_33.
- H2O + NAD+ + Phenylacetaldehyde <=> 2 H+ + NADH + Phenylacetic acid in the cytosol. Aldehyde dehydrogenase (phenylacetaldehyde, NAD) (EC 1.2.1.39, 1.2.1.5), encoded by k141_103_12 or k141_244_13 or k141_255_51 or k141_4_33.
- H2O + NADP+ + Propanal => 2 H+ + NADPH + Propionate (n-C3:0) in the cytosol. Aldehyde dehydrogenase (propanal, NADP), encoded by k141_121_23 or k141_203_5 or k141_244_13.
- D-Allose + ATP => ADP + D-Allose 6-phosphate + H+ in the cytosol. Allose kinase (EC 2.7.1.55), encoded by k141_37_117.
- D-Allose 6-phosphate <=> Allulose 6-phosphate in the cytosol. Allose 6-phosphate isomerase (EC 5.3.1.6), encoded by k141_37_110.
- Allantoate + 2 H2O + 2 H+ => CO2 + 2 Ammonium + (-)-Ureidoglycolate in the cytosol. Allantoate amidohydrolase (EC 3.5.3.9), encoded by k141_138_17 or k141_138_18.
- D-Altronate => 2-Dehydro-3-deoxy-D-gluconate + H2O in the cytosol. Altronate hydrolase (EC 4.2.1.7), encoded by k141_239_7.
- 2-Dehydro-3-deoxy-D-gluconate + ATP => 2-Dehydro-3-deoxy-D-gluconate 6-phosphate + ADP + H+ in the cytosol. 2-dehydro-3-deoxygluconokinase (EC 2.7.1.178, 2.7.1.45), encoded by k141_174_10 or k141_293_6 or k141_74_6.
- D Arabinose <=> D-Ribulose in the cytosol. L-fucose isomerase (EC 5.3.1.3), encoded by k141_90_24.
- L-Arabinose <=> L-Ribulose in the cytosol. L-arabinose isomerase (EC 5.3.1.4, 5.3.1.5), encoded by k141_295_49.
- ATP + L-Ribulose => ADP + H+ + L-Ribulose 5-phosphate in the cytosol. L-ribulokinase (L-ribulose) (EC 2.7.1.16), encoded by k141_295_48 or k141_90_25.
- L-Ribulose 5-phosphate <=> D-Xylulose 5-phosphate in the cytosol. L-ribulose-phosphate 4-epimerase (EC 5.1.3.4), encoded by k141_244_22 or k141_295_50 or k141_37_6 or k141_85_43.
- L-ascorbate-6-phosphate + H2O => 3-keto-L-gulonate-6-phosphate + H+ in the cytosol. L-ascorbate 6-phosphate lactonase (EC 3.1.1.-), encoded by k141_37_12.
- 3-keto-L-gulonate-6-phosphate + H+ => CO2 + L-Xylulose 5-phosphate in the cytosol. 3-keto-L-gulonate 6-phosphate decarboxylase (EC 4.1.1.85), encoded by k141_244_24 or k141_37_8.
- L-Xylulose 5-phosphate => L-Ribulose 5-phosphate in the cytosol. L-xylulose 5-phosphate 3-epimerase (EC 5.-.-.-, 5.1.3.22), encoded by k141_244_23 or k141_37_7.
- 6-Phospho-beta-D-glucosyl-(1,4)-D-glucose + H2O => D-Glucose 6-phosphate + D-Glucose in the cytosol. 6-phospho-beta-glucosidase, encoded by k141_133_42 or k141_146_24 or k141_34_44 or k141_47_56.
- Cyclic diguanosine monophosphate + H2O => 5-Phosphoguanylyl(3->5)guanosine + H+ in the cytosol. 3,5-cyclic-nucleotide phosphodiesterase, encoded by k141_114_23 or k141_123_31 or k141_133_139 or k141_135_21 or k141_170_13 or k141_215_11 or k141_255_32 or k141_293_5 or k141_293_9.
- Trans-Cinnamate + H+ + NADH + O2 => Cis-3-(3-carboxyethenyl)-3,5-cyclohexadiene-1,2-diol + NAD+ in the cytosol. Cinnamate dioxygenase (EC 1.14.12.19), encoded by k141_261_17 and k141_261_18 and k141_261_19 and k141_261_21.
- Cis-3-(3-carboxyethenyl)-3,5-cyclohexadiene-1,2-diol + NAD+ => 2,3-dihydroxicinnamic acid + H+ + NADH in the cytosol. 2,3-dihydroxycinnamate dehydrogenase (EC 1.3.1.87), encoded by k141_261_20.
- Cytidine + H2O => Cytosine + D-Ribose in the cytosol. Cytidine hydrolase (EC 3.2.2.3, 3.2.2.8), encoded by k141_213_30 or k141_238_15 or k141_295_81.
- 2,3-diaminopropionate + H2O + H+ => 2 Ammonium + Pyruvate in the cytosol. 2,3-diaminopropionate amonnia lyase (EC 4.3.1.15), no gene assigned.
- Diacetylchitobiose-6-phosphate + H2O => N-Acetyl-D-glucosamine 6-phosphate + N-Acetyl-D-glucosamine in the cytosol. Diacetylchitobiose-6-phosphate hydrolase, encoded by k141_133_42.
- 2,5-diketo-D-gluconate + H+ + NADPH => 2-Dehydro-L-gulonate + NADP+ in the cytosol. 2,5-diketo-D-gluconate reductase, encoded by k141_121_24 or k141_214_91.
- 2-Dehydro-L-gulonate + H+ + NADH => D-Gluconate + NAD+ in the cytosol. 2-Dehydro-L-gulonate reductase to gluconate (NADH), encoded by k141_187_17.
- 2-Dehydro-L-gulonate + H+ + NADPH => D-Gluconate + NADP+ in the cytosol. 2-Dehydro-L-gulonate reductase to gluconate (NADPH), encoded by k141_187_17.
- 2-Dehydro-L-gulonate + H+ + NADH => L-Idonate + NAD+ in the cytosol. 2-dehydro-L-gulonate reductase (NADH), encoded by k141_187_17.
- 2-Dehydro-L-gulonate + H+ + NADPH => L-Idonate + NADP+ in the cytosol. 2-dehydro-L-gulonate reductase (NADPH), encoded by k141_187_17.
- 2,5-diketo-D-gluconate + H+ + NADH => 5-Dehydro-D-gluconate + NAD+ in the cytosol. 2,5-diketo-D-gluconate reductase (NADH), encoded by k141_187_17.
- 2,5-diketo-D-gluconate + H+ + NADPH => 5-Dehydro-D-gluconate + NADP+ in the cytosol. 2,5-diketo-D-gluconate reductase (NADPH) (EC 1.1.1.215), encoded by k141_187_17.
- ATP + Deoxyribose => 2-Deoxy-D-ribose 5-phosphate + ADP + H+ in the cytosol. Deoxyribokinase (EC 2.7.1.15), encoded by k141_241_26 or k141_74_6.
- 2-Deoxy-D-ribose 5-phosphate => Acetaldehyde + Glyceraldehyde 3-phosphate in the cytosol. Deoxyribose-phosphate aldolase (EC 4.1.2.4), encoded by k141_185_31.
- 2-Deoxy-D-ribose 1-phosphate <=> 2-Deoxy-D-ribose 5-phosphate in the cytosol. Phosphopentomutase 2 (deoxyribose) (EC 5.4.2.7), encoded by k141_185_29.
- D-tartrate => H2O + Oxaloacetate in the cytosol. D(-)-tartrate dehydratase (EC 4.2.1.81), encoded by k141_37_79 or k141_47_113 or k141_71_1.
- D-Fructose 1-phosphate + H2O => D-Fructose + Phosphate in the cytosol. D-fructose 1-phosphate phosphatase, encoded by k141_218_12 or k141_277_40 or k141_280_57 or k141_47_34.
- L-Fucose <=> L-fuculose in the cytosol. L-fucose isomerase (EC 5.3.1.3), encoded by k141_90_24.
- ATP + L-fuculose => ADP + L-Fuculose 1-phosphate + H+ in the cytosol. L-fuculokinase (EC 2.7.1.51), encoded by k141_90_25.
- H2O + Sucrose 6-phosphate => D-Fructose + D-Glucose 6-phosphate in the cytosol. Beta-fructofuranosidase (EC 3.2.1.26), no gene assigned.
- ATP + D-Fructose 1-phosphate => ADP + D-Fructose 1,6-bisphosphate + H+ in the cytosol. Fructose-1-phosphate kinase (EC 2.7.1.56), encoded by k141_170_22.
- ATP + Fructoselysine => ADP + Fructoselysine Phosphate + H+ in the cytosol. Fructoselysine Kinase, no gene assigned.
- Glycerol 2-phosphate + H2O => Glycerol + Phosphate in the cytosol. Glycerol-2-phosphate phosphatase (EC 3.1.3.19), encoded by k141_261_12.
- Glycerol 2-phosphate + H2O => Glycerol + Phosphate in the periplasm. Glycerol 2-phosphate phosphatase (periplasmic) (EC 3.1.3.19), encoded by k141_224_34 or k141_68_17.
- D-Galactarate => 5-Dehydro-4-deoxy-D-glucarate + H2O in the cytosol. Galactarate dehydratase (EC 4.2.1.42), encoded by k141_219_30 or k141_230_66.
- 5-Dehydro-4-deoxy-D-glucarate => 2-Hydroxy-3-oxopropanoate + Pyruvate in the cytosol. 5-dehydro-4-deoxyglucarate aldolase (EC 4.1.2.20), encoded by k141_219_28.
- Hydroxypyruvate <=> 2-Hydroxy-3-oxopropanoate in the cytosol. Hydroxypyruvate isomerase (EC 5.3.1.22), encoded by k141_47_82 or k141_59_28.
- 2-Hydroxy-3-oxopropanoate + H+ + NADH <=> (R)-Glycerate + NAD+ in the cytosol. Tartronate semialdehyde reductase (EC 1.1.1.60), encoded by k141_219_27 or k141_59_29.
- L-Galactonate + NAD+ => H+ + NADH + D-Tagaturonate in the cytosol. L-galactonate oxidoreductase (EC 1.1.1.), encoded by k141_185_54.
- D-Galacturonate <=> D-Tagaturonate in the cytosol. Glucuronate isomerase (D-galacturonate) (EC 5.3.1.12), encoded by k141_239_6.
- D-Altronate + NAD+ <=> H+ + NADH + D-Tagaturonate in the cytosol. Tagaturonate reductase (EC 1.1.1.58), encoded by k141_34_32.
- D-Galactonate => 2-Dehydro-3-deoxy-D-galactonate + H2O in the cytosol. Galactonate dehydratase (EC 4.2.1.140, 4.2.1.6), encoded by k141_218_17.
- 2-Dehydro-3-deoxy-D-galactonate + ATP => 2-Dehydro-3-deoxy-D-galactonate 6-phosphate + ADP + H+ in the cytosol. 2-dehydro-3-deoxygalactonokinase (EC 2.7.1.178, 2.7.1.58), encoded by k141_218_15.
- Beta D-Galactose => D-Galactose in the periplasm. Aldose-1-epimerase (EC 5.1.3.3), encoded by k141_280_126.
- H2O + Melibiose => D-Galactose + D-Glucose in the cytosol. A-galactosidase (melibiose) (EC 3.2.1.22), encoded by k141_280_61 or k141_37_81 or k141_6_13.
- ATP + D-Galactose <=> ADP + Alpha-D-Galactose 1-phosphate + H+ in the cytosol. Galactokinase (EC 2.7.1.6), encoded by k141_215_48 or k141_280_125.
- D-Glucarate => 5-Dehydro-4-deoxy-D-glucarate + H2O in the cytosol. Glucarate dehydratase (EC 4.2.1.40), encoded by k141_90_10 or k141_90_9.
- Galactitol 1-phosphate + NAD+ <=> H+ + NADH + D-Tagatose 6-phosphate in the cytosol. Galactitol-1-phosphate dehydrogenase (EC 1.1.1.251), encoded by k141_116_47 or k141_165_32 or k141_215_3 or k141_68_22.
- ATP + D-Tagatose 6-phosphate => ADP + H+ + D-Tagatose 1,6-biphosphate in the cytosol. Phosphofructokinase (EC 2.7.1.11, 2.7.1.144, 2.7.1.56), encoded by k141_133_31 or k141_136_2 or k141_230_18.
- 3-Phosphohydroxypyruvate + H2O => Hydroxypyruvate + Phosphate in the cytosol. 3-phosphohydroxypyruvate phosphatase, encoded by k141_133_121.
- H+ + Hydroxypyruvate + NADH => (R)-Glycerate + NAD+ in the cytosol. Hydroxypyruvate reductase (NADH) (EC 1.1.1.26, 1.1.1.29, 1.1.1.81), encoded by k141_146_14 or k141_187_17 or k141_234_4 or k141_251_111 or k141_90_36.
- H+ + Hydroxypyruvate + NADPH => (R)-Glycerate + NADP+ in the cytosol. Hydroxypyruvate reductase (NADPH) (EC 1.1.1.79, 1.1.1.81), encoded by k141_146_14 or k141_187_17 or k141_251_111.
- Myo-Inositol + O2 <=> D-Glucuronate + H2O + H+ in the cytosol. Myo-Inositol:oxygen oxidoreductase (EC 1.13.99.1), encoded by k141_85_154.
- D-Glucuronate <=> D-Fructuronate in the cytosol. Glucuronate isomerase (D-glucuronate) (EC 5.3.1.12), encoded by k141_239_6.
- D-Mannonate + NAD+ <=> D-Fructuronate + H+ + NADH in the cytosol. Mannonate oxidoreductase (EC 1.1.1.57), encoded by k141_225_13 or k141_34_59.
- H2O + Lactose => D-Galactose + D-Glucose in the cytosol. B-galactosidase (EC 3.2.1.108, 3.2.1.23), encoded by k141_224_3 or k141_89_7 or k141_98_3.
- H2O + Lactose => D-Galactose + D-Glucose in the periplasm. B-galactosidase (EC 3.2.1.108, 3.2.1.23), encoded by k141_89_7.
- L-Lyxose => L-Xylulose in the cytosol. Lyxose isomerase (EC 5.3.1.-), encoded by k141_230_4.
- ATP + L-Xylulose => ADP + H+ + L-Xylulose 5-phosphate in the cytosol. L-xylulokinase (EC 2.7.1.53), encoded by k141_244_25 or k141_295_48.
- D-Malate + NAD+ => CO2 + NADH + Pyruvate in the cytosol. Malate decarboxylating oxidoreductase (decarboxylating) (EC 1.1.1.83), encoded by k141_133_107.
- H2O + 2(alpha-D-Mannosyl-6-phosphate)-D-glycerate => (R)-Glycerate + D-Mannose 6-phosphate in the cytosol. 2-O-alpha-mannosyl-6-phosphate-D-glycerate hydrolase (EC 3.2.1.170), no gene assigned.
- H2O + D-Mannose 6-phosphate => D-Mannose + Phosphate in the cytosol. Mannose 6-phosphate phosphatase, encoded by k141_133_35 or k141_218_12 or k141_280_57 or k141_99_58.
- ATP + D-Mannose => ADP + H+ + D-Mannose 6-phosphate in the cytosol. Hexokinase (D-mannose:ATP) (EC 2.7.1.1, 2.7.1.7), encoded by k141_224_45 or k141_251_25.
- D-Mannose 1-phosphate <=> D-Mannose 6-phosphate in the cytosol. Phosphomannomutase (EC 5.4.2.8), encoded by k141_215_45 or k141_279_47.
- H2O + 1-O-methyl-Beta-D-glucuronate => D-Glucuronate + Methanol in the cytosol. 1-O-Methyl-Beta-D-glucuronidase, encoded by k141_258_80.
- Methanol + NAD+ <=> Formaldehyde + H+ + NADH in the cytosol. Alcohol dehydrogenase (methanol) (EC 1.1.1.244), encoded by k141_133_40 or k141_224_15 or k141_244_11.
- D-Mannonate => 2-Dehydro-3-deoxy-D-gluconate + H2O in the cytosol. D-mannonate hydrolyase (EC 4.2.1.8), encoded by k141_225_12.
- 2-Oxobutanoate + CoA => Formate + Propanoyl-CoA in the cytosol. 2-Oxobutanoate formate lyase (EC 2.3.1.54), encoded by k141_103_15 or k141_261_60 or k141_40_6 or (k141_103_15 and k141_103_16) or (k141_103_16 and k141_230_56) or (k141_219_19 and k141_40_7) or (k141_40_6 and k141_40_7) or (k141_261_60 and k141_40_6 and k141_40_7).
- Formyl-CoA(4-) + Oxalate <=> Formate + Oxalyl-CoA in the cytosol. Formyl-CoA Transferase (EC 2.8.3.16), encoded by k141_139_2.
- H+ + Oxalyl-CoA => CO2 + Formyl-CoA(4-) in the cytosol. Oxalyl-CoA decarboxylase (EC 4.1.1.8), encoded by k141_139_3.
- H+ + NADPH + O2 + Phenylacetyl-CoA => H2O + NADP+ + Ring 1,2-epoxyphenylacetyl-CoA in the cytosol. Ring 1,2-phenylacetyl-CoA epoxidase (NADPH), encoded by k141_280_4.
- Ring 1,2-epoxyphenylacetyl-CoA <=> 2-oxepin-2(3H)-ylideneacetyl-CoA in the cytosol. Ring 1,2-epoxyphenylacetyl-CoA isomerase (oxepin-CoA forming), encoded by k141_277_68.
- 2-oxepin-2(3H)-ylideneacetyl-CoA + 2 H2O + NADP+ => 3-oxo-5,6-dehydrosuberyl-CoA + 2 H+ + NADPH in the cytosol. Oxepin-CoA hydrolase/ 3-oxo-5,6-dehydrosuberyl-CoA semialdehyde dehydrogenase (NADP+), no gene assigned.
- 3-oxo-5,6-dehydrosuberyl-CoA + CoA => 2,3-dehydroadipyl-CoA + Acetyl-CoA in the cytosol. 3-oxo-5,6-dehydrosuberyl-CoA thiolase (EC 2.3.1.223), encoded by k141_99_90 or (k141_277_68 and k141_99_90).
- 2,3-dehydroadipyl-CoA + H2O <=> (3S)-3-Hydroxyadipyl-CoA in the cytosol. 2,3-dehydroadipyl-CoA hydratase (EC 4.2.1.17), encoded by k141_295_75 or k141_65_12 or k141_99_91.
- Acetoacetate + Acetyl-CoA => Acetoacetyl-CoA + Acetate in the cytosol. Acetyl-CoA:acetoacetyl-CoA transferase (EC 2.8.3.8, 2.8.3.9), encoded by k141_258_2 or (k141_123_32 and k141_123_33).
- Acetyl-CoA + Hexanoate (n-C6:0) => Acetate + Hexanoyl-CoA (n-C6:0CoA) in the cytosol. Acetyl-CoA:hexanoate-CoA transferase (EC 2.8.3.8), encoded by k141_123_32 and k141_123_33.
- 2-Phosphoglycolate + H2O => Glycolate + Phosphate in the cytosol. Phosphoglycolate phosphatase (EC 3.1.3.18), encoded by k141_85_169 or k141_85_42.
- Glycolate + Ubiquinone-8 => Glyoxylate + Ubiquinol-8 in the cytosol. Glycolate oxidase, encoded by k141_106_46 or (k141_106_44 and k141_106_45 and k141_106_46).
- Glycolate + Menaquinone 8 => Glyoxylate + Menaquinol 8 in the cytosol. Glycolate oxidase, encoded by k141_106_46 or (k141_106_44 and k141_106_45 and k141_106_46).
- 2-Demethylmenaquinone 8 + Glycolate => 2-Demethylmenaquinol 8 + Glyoxylate in the cytosol. Glycolate oxidase, encoded by k141_106_46 or (k141_106_44 and k141_106_45 and k141_106_46).
- 6 H2O + Myo-Inositol hexakisphosphate => Myo-Inositol + 6 Phosphate in the periplasm. Phytase (periplasm), encoded by k141_251_145.
- H+ + D-Lactaldehyde + NADPH => (R)-Propane-1,2-diol + NADP+ in the cytosol. Propane-1,2-diol:NADP+ 1-oxidoreductase (EC 1.1.1), encoded by k141_121_24 or k141_203_5.
- H+ + NADH + O2 + Phenylpropanoate => Cis-3-(3-carboxyethyl)-3,5-cyclohexadiene-1,2-diol + NAD+ in the cytosol. Phenylpropanoate Dioxygenase (EC 1.14.12.19), encoded by k141_261_17 and k141_261_18 and k141_261_19 and k141_261_21.
- Cis-3-(3-carboxyethyl)-3,5-cyclohexadiene-1,2-diol + NAD+ => 3-(2,3-Dihydroxyphenyl)propanoate + H+ + NADH in the cytosol. 2,3-dihydroxyphenylpropionate dehydrogenase (EC 1.3.1.87), encoded by k141_261_20.
- H2O + Alpha-D-Ribose 5-phosphate => Phosphate + D-Ribose in the periplasm. Ribose 5-phosphate phosphatase, encoded by k141_224_34 or k141_68_17.
- L-Rhamnose <=> L-Rhamnulose in the cytosol. L-rhamnose isomerase (EC 5.3.1.14), encoded by k141_230_4.
- ATP + L-Rhamnulose => ADP + H+ + L-Rhamnulose 1-phosphate in the cytosol. Rhamnulokinase (EC 2.7.1.5), encoded by k141_230_5.
- H2O + D-Ribulose 5-phosphate => Phosphate + D-Ribulose in the cytosol. Ribulose-5-Phosphate Phosphatase, encoded by k141_277_40.
- H2O + Sucrose => D-Fructose + D-Glucose in the cytosol. Sucrose hydrolyzing enzyme (EC 2.4.1.10, 2.4.1.4, 2.4.1.9, 3.2.1.10, 3.2.1.20, 3.2.1.26, 3.2.1.48), encoded by k141_216_12.
- ATP + D-Tagatose-1-phosphate => ADP + 3 H+ + D-Tagatose 1,6-biphosphate in the cytosol. D Tagatose 1 phosphate kinase, encoded by k141_133_31.
- L-tartrate => H2O + Oxaloacetate in the cytosol. L(+)-tartrate dehydratase (EC 4.2.1.32), encoded by k141_98_17 and k141_98_18.
- 2-Oxoglutarate + O2 + Taurine => Aminoacetaldehyde + CO2 + H+ + Sulfite + Succinate in the cytosol. Taurine dioxygenase (EC 1.14.11.17), encoded by k141_224_23.
- H2O + Trehalose => 2 D-Glucose in the periplasm. Alpha,alpha-trehalase (periplasm) (EC 3.2.1.28), encoded by k141_73_19.
- H2O + UDP-N-acetyl-D-galactosamine => N-Acetyl-D-galactosamine 1-phosphate + 2 H+ + UMP in the periplasm. UDP-N-acetyl-D-galactosamine pyrophosphohydrolase (periplasm) (EC 3.6.1.45), encoded by k141_228_3.
- N-Acetyl-D-galactosamine 1-phosphate + H2O => N-Acetyl-D-galactosamine + Phosphate in the periplasm. N-acetyl-D-galactosamine 1-phosphatase (periplasm) (EC 3.1.3.10), no gene assigned.
- H2O + UDP-N-acetyl-D-glucosamine => N-Acetyl-D-glucosamine 1-phosphate + 2 H+ + UMP in the periplasm. UDP-N-acetyl-D-glucosamine pyrophosphohydrolase (periplasm) (EC 3.6.1.45), encoded by k141_228_3.
- H2O + UDPgalactose => Alpha-D-Galactose 1-phosphate + 2 H+ + UMP in the periplasm. UDPgalactose pyrophosphohydrolase (EC 3.6.1.45), encoded by k141_228_3.
- Alpha-D-Galactose 1-phosphate + H2O => D-Galactose + Phosphate in the periplasm. D-galactose 1-phosphatase (EC 3.1.3.94), encoded by k141_251_132.
- H2O + UDPglucose => D-Glucose 1-phosphate + 2 H+ + UMP in the periplasm. UDPglucose pyrophosphohydrolase (EC 3.6.1.45, 3.6.1.8, 3.6.1.9), encoded by k141_228_3.
- H2O + UDP-D-glucuronate => D-Glucuronate 1-phosphate + 2 H+ + UMP in the periplasm. UDP-D-glucuronate pyrophosphohydrolase (periplasm), encoded by k141_228_3.
- H2O + Uridine => D-Ribose + Uracil in the cytosol. Uridine hydrolase (EC 3.2.2.3), encoded by k141_213_30 or k141_238_15 or k141_295_81.
- FAD + Pentanoyl-CoA <=> FADH2 + Pent-2-enoyl-CoA in the cytosol. Acyl-CoA dehydrogenase (pentanoyl-CoA), encoded by k141_214_80 or k141_295_72.
- D-Xylose <=> D-Xylulose in the cytosol. Xylose isomerase (EC 5.3.1.5), encoded by k141_187_31.
- ATP + D-Xylulose => ADP + H+ + D-Xylulose 5-phosphate in the cytosol. Xylulokinase (EC 2.7.1.17), encoded by k141_187_30 or k141_295_48.
- Gamma-glutamyl-gamma-butyraldehyde + H2O + NADP+ <=> Gamma-glutamyl-gamma aminobutyric acid + 2 H+ + NADPH in the cytosol. Gamma-glutamyl-gamma aminobutyric acid dehydrogenase (EC 1.2.1.-), encoded by k141_255_51.
- Gamma-glutamyl-gamma aminobutyric acid + H2O => 4-Aminobutanoate + L-Glutamate in the cytosol. Gamma-glutamyl-gamma-aminobutyric acid hydrolase (EC 3.5.1.94), encoded by k141_255_49.
- ATP + L-Glutamate + Putrescine => ADP + Gamma-glutamyl-putrescine + H+ + Phosphate in the cytosol. Gamma glutamyl putrescine synthase (EC 6.3.1.11), encoded by k141_255_48.
- Gamma-glutamyl-putrescine + H2O + O2 => Gamma-glutamyl-gamma-butyraldehyde + Hydrogen peroxide + Ammonium in the cytosol. Gamma glutamyl putrescine oxidase, encoded by k141_255_52.

Genes: k141_230_29, k141_121_23, k141_187_17, k141_224_9, k141_224_6, k141_47_121, k141_90_67, k141_270_5, k141_244_34, k141_133_42, k141_146_24, k141_34_44, k141_47_56, k141_258_2, k141_123_32, k141_123_33, k141_37_135, k141_288_25, k141_279_3, k141_213_30, k141_238_15, k141_295_81, k141_219_39, k141_238_31, k141_133_40, k141_224_15, k141_244_11, k141_113_2, k141_130_22, k141_135_10, k141_244_13, k141_261_24, k141_103_12, k141_255_51, k141_4_33, k141_133_54, k141_288_43, k141_47_4, k141_121_17, k141_203_5, k141_59_19, k141_224_34, k141_47_34, k141_37_117, k141_37_110, k141_138_17, k141_138_18, k141_37_116, k141_239_7, k141_85_74, k141_279_5, k141_279_6, k141_90_24, k141_295_49, k141_37_12, k141_114_23, k141_123_31, k141_133_139, k141_135_21, k141_170_13, k141_215_11, k141_255_32, k141_293_5, k141_293_9, k141_261_17, k141_261_18, k141_261_19, k141_261_21, k141_218_15, k141_174_10, k141_293_6, k141_74_6, k141_218_16, k141_295_75, k141_65_12, k141_99_91, k141_73_16, k141_73_17, k141_288_14, k141_288_13, k141_73_18, k141_261_20, k141_224_7, k141_277_86, k141_121_24, k141_214_91, k141_241_26, k141_185_31, k141_37_79, k141_47_113, k141_71_1, k141_218_12, k141_277_40, k141_280_57, k141_99_58, k141_90_25, k141_37_6, k141_47_81, k141_90_22, k141_139_2, k141_170_22, k141_261_12, k141_68_17, k141_116_55, k141_238_29, k141_238_32, k141_279_76, k141_251_132, k141_219_30, k141_230_66, k141_185_54, k141_218_17, k141_215_48, k141_280_125, k141_280_126, k141_280_61, k141_37_81, k141_6_13, k141_133_35, k141_255_49, k141_255_52, k141_255_48, k141_219_28, k141_90_10, k141_90_9, k141_116_47, k141_165_32, k141_215_3, k141_68_22, k141_222_28, k141_230_51, k141_85_168, k141_106_46, k141_106_44, k141_106_45, k141_230_28, k141_47_123, k141_85_97, k141_212_32, k141_239_6, k141_224_45, k141_251_25, k141_130_17, k141_133_80, k141_224_8, k141_224_11, k141_47_82, k141_59_28, k141_133_121, k141_146_14, k141_234_4, k141_251_111, k141_90_36, k141_85_154, k141_244_24, k141_37_8, k141_224_3, k141_89_7, k141_98_3, k141_4_9, k141_90_21, k141_230_4, k141_244_4, k141_133_107, k141_215_44, k141_71_2, k141_225_13, k141_34_59, k141_295_72, k141_26_13, k141_83_35, k141_258_80, k141_250_19, k141_255_22, k141_280_110, k141_216_12, k141_85_75, k141_146_5, k141_146_7, k141_225_12, k141_103_15, k141_261_60, k141_40_6, k141_103_16, k141_230_56, k141_219_19, k141_40_7, k141_146_4, k141_139_3, k141_99_90, k141_277_68, k141_280_4, k141_133_31, k141_136_2, k141_230_18, k141_85_169, k141_85_42, k141_116_51, k141_215_45, k141_238_42, k141_255_63, k141_279_47, k141_251_145, k141_103_9, k141_219_20, k141_270_31, k141_277_37, k141_185_29, k141_85_37, k141_103_4, k141_265_15, k141_277_36, k141_295_48, k141_244_22, k141_295_50, k141_85_43, k141_230_5, k141_230_3, k141_47_45, k141_34_32, k141_98_17, k141_98_18, k141_224_23, k141_219_41, k141_130_13, k141_219_34, k141_136_3, k141_255_62, k141_270_32, k141_233_3, k141_73_19, k141_219_27, k141_59_29, k141_228_3, k141_116_45, k141_215_52, k141_280_123, k141_280_124, k141_214_80, k141_244_23, k141_37_7, k141_187_31, k141_187_30, k141_244_25